Reactions with no subsystem in Saccharomyces cerevisiae S288C (part 144 of 154)
Subsystem of pcYeast (hongzhonglu/Unified_Yeast_GEMs_Database), a genome-scale metabolic model of Saccharomyces cerevisiae S288C. It holds 16594 reactions and 677 genes.

15781. biosynthesis of YGL029W Peptide (YGL029W_translation)
   531 H2O + 289 ATP + 242 GTP + 2 Ala-tRNA(GCA) + Ala-tRNA(GCC) + Ala-tRNA(GCG) + 7 Ala-tRNA(GCU) + 10 Arg-tRNA(AGA) + 3 Arg-tRNA(CGU) + 2 Asn-tRNA(AAC) + 2 Asn-tRNA(AAU) + 2 Asp-tRNA(GAU) + 3 Gln-tRNA(CAA) + Gln-tRNA(CAG) + 13 Glu-tRNA(GAA) + 5 Glu-tRNA(GAG) + Gly-tRNA(GGC) + Gly-tRNA(GGG) + His-tRNA(CAU) + Ile-tRNA(AUA) + Leu-tRNA(CUC) + Leu-tRNA(CUG) + 3 Leu-tRNA(UUA) + 4 Leu-tRNA(UUG) + 11 Lys-tRNA(AAA) + 16 Lys-tRNA(AAG) + Met1-tRNA(AUG1) + 3 Met2-tRNA(AUG) + Phe-tRNA(UUC) + Pro-tRNA(CCA) + Ser-tRNA(AGC) + Ser-tRNA(UCA) + 3 Thr-tRNA(ACA) + Thr-tRNA(ACC) + Thr-tRNA(ACU) + 2 Trp-tRNA(UGG) + Tyr-tRNA(UAC) + Val-tRNA(GUA) + Val-tRNA(GUC) + Val-tRNA(GUG) + 3 Val-tRNA(GUU) + 2 Arg-tRNA(AGG) + Gly-tRNA(GGA) + Pro-tRNA(CCG) + 2 Ser-tRNA(AGU) => 531 H+ + 531 phosphate + 289 ADP + 242 GDP + 11 tRNA(AAA) + 2 tRNA(AAC) + 16 tRNA(AAG) + 2 tRNA(AAU) + 3 tRNA(ACA) + tRNA(ACC) + tRNA(ACU) + 10 tRNA(AGA) + tRNA(AGC) + tRNA(AUA) + 3 tRNA(AUG) + tRNA(AUG1) + 3 tRNA(CAA) + tRNA(CAG) + tRNA(CAU) + tRNA(CCA) + 3 tRNA(CGU) + tRNA(CUC) + tRNA(CUG) + 13 tRNA(GAA) + 5 tRNA(GAG) + 2 tRNA(GAU) + 2 tRNA(GCA) + tRNA(GCC) + tRNA(GCG) + 7 tRNA(GCU) + tRNA(GGC) + tRNA(GGG) + tRNA(GUA) + tRNA(GUC) + tRNA(GUG) + 3 tRNA(GUU) + tRNA(UAC) + tRNA(UCA) + 2 tRNA(UGG) + 3 tRNA(UUA) + tRNA(UUC) + 4 tRNA(UUG) + 2 tRNA(AGG) + 2 tRNA(AGU) + tRNA(CCG) + tRNA(GGA) + YGL029W_peptide  (cytoplasm)
   Genes: Ribosome

15782. YGL029W folding (YGL029W_folding_cytoplasm)
   YGL029W_peptide => YGL029W_folding  (cytoplasm)

15783. YGL029W Misfolding (YGL029W_misfolding_cytoplasm)
   YGL029W_folding => YGL029W_misfolding  (cytoplasm)

15784. YGL029W refolding (YGL029W_refolding_cytoplasm)
   YGL029W_misfolding => YGL029W_folding  (cytoplasm)

15785. YGL029W Misfolding degradation (YGL029W_degradation_misfolding_cytoplasm)
   YGL029W_misfolding => YGL029W_subunit  (cytoplasm)

15786. degradation of YGL029W Peptide (YGL029W_subunit_degradation)
   156 H2O + 156 ATP + YGL029W_subunit => 156 H+ + 156 phosphate + 18 L-glutamate + 4 L-methionine + 11 L-alanine + 4 L-glutamine + 156 ADP + 2 L-aspartate + 3 L-glycine + 15 L-arginine + 4 L-asparagine + 4 L-serine + L-histidine + L-isoleucine + 2 L-proline + 5 L-threonine + 2 L-tryptophan + L-tyrosine + 9 L-leucine + 27 L-lysine + L-phenylalanine + 6 L-valine  (cytoplasm)
   Genes: Proteasome

15787. biosynthesis of YGL078C Peptide (YGL078C_translation)
   2152 H2O + 1104 ATP + 1048 GTP + 10 Ala-tRNA(GCA) + 5 Ala-tRNA(GCC) + Ala-tRNA(GCG) + 17 Ala-tRNA(GCU) + 14 Arg-tRNA(AGA) + 4 Arg-tRNA(CGU) + 9 Asn-tRNA(AAC) + 11 Asn-tRNA(AAU) + 14 Asp-tRNA(GAC) + 18 Asp-tRNA(GAU) + 16 Gln-tRNA(CAA) + 7 Gln-tRNA(CAG) + 32 Glu-tRNA(GAA) + 12 Glu-tRNA(GAG) + 2 Gly-tRNA(GGC) + 2 Gly-tRNA(GGG) + 22 Gly-tRNA(GGU) + 4 His-tRNA(CAC) + 7 His-tRNA(CAU) + 3 Ile-tRNA(AUA) + 7 Ile-tRNA(AUC) + 17 Ile-tRNA(AUU) + 8 Leu-tRNA(CUA) + 6 Leu-tRNA(CUG) + 4 Leu-tRNA(CUU) + 16 Leu-tRNA(UUA) + 15 Leu-tRNA(UUG) + 26 Lys-tRNA(AAA) + 43 Lys-tRNA(AAG) + Met1-tRNA(AUG1) + 5 Met2-tRNA(AUG) + 9 Phe-tRNA(UUC) + 8 Phe-tRNA(UUU) + 15 Pro-tRNA(CCA) + 6 Pro-tRNA(CCU) + 3 Ser-tRNA(AGC) + 3 Ser-tRNA(UCA) + 7 Ser-tRNA(UCC) + 13 Ser-tRNA(UCU) + 7 Thr-tRNA(ACA) + 5 Thr-tRNA(ACC) + 15 Thr-tRNA(ACU) + 2 Trp-tRNA(UGG) + 2 Tyr-tRNA(UAC) + 11 Tyr-tRNA(UAU) + 7 Val-tRNA(GUA) + 6 Val-tRNA(GUC) + 7 Val-tRNA(GUG) + 22 Val-tRNA(GUU) + 2 Arg-tRNA(AGG) + 3 Cys-tRNA(UGU) + 3 Gly-tRNA(GGA) + Pro-tRNA(CCG) + 4 Ser-tRNA(AGU) + 4 Thr-tRNA(ACG) => 2152 H+ + 2152 phosphate + 1104 ADP + 1048 GDP + 26 tRNA(AAA) + 9 tRNA(AAC) + 43 tRNA(AAG) + 11 tRNA(AAU) + 7 tRNA(ACA) + 5 tRNA(ACC) + 15 tRNA(ACU) + 14 tRNA(AGA) + 3 tRNA(AGC) + 3 tRNA(AUA) + 7 tRNA(AUC) + 5 tRNA(AUG) + tRNA(AUG1) + 17 tRNA(AUU) + 16 tRNA(CAA) + 4 tRNA(CAC) + 7 tRNA(CAG) + 7 tRNA(CAU) + 15 tRNA(CCA) + 6 tRNA(CCU) + 4 tRNA(CGU) + 8 tRNA(CUA) + 6 tRNA(CUG) + 4 tRNA(CUU) + 32 tRNA(GAA) + 14 tRNA(GAC) + 12 tRNA(GAG) + 18 tRNA(GAU) + 10 tRNA(GCA) + 5 tRNA(GCC) + tRNA(GCG) + 17 tRNA(GCU) + 2 tRNA(GGC) + 2 tRNA(GGG) + 22 tRNA(GGU) + 7 tRNA(GUA) + 6 tRNA(GUC) + 7 tRNA(GUG) + 22 tRNA(GUU) + 2 tRNA(UAC) + 11 tRNA(UAU) + 3 tRNA(UCA) + 7 tRNA(UCC) + 13 tRNA(UCU) + 2 tRNA(UGG) + 16 tRNA(UUA) + 9 tRNA(UUC) + 15 tRNA(UUG) + 8 tRNA(UUU) + 4 tRNA(ACG) + 2 tRNA(AGG) + 4 tRNA(AGU) + tRNA(CCG) + 3 tRNA(GGA) + 3 tRNA(UGU) + YGL078C_peptide  (cytoplasm)
   Genes: Ribosome

15788. YGL078C folding (YGL078C_folding_cytoplasm)
   YGL078C_peptide => YGL078C_folding  (cytoplasm)

15789. YGL078C Misfolding (YGL078C_misfolding_cytoplasm)
   YGL078C_folding => YGL078C_misfolding  (cytoplasm)

15790. YGL078C refolding (YGL078C_refolding_cytoplasm)
   YGL078C_misfolding => YGL078C_folding  (cytoplasm)

15791. YGL078C Misfolding degradation (YGL078C_degradation_misfolding_cytoplasm)
   YGL078C_misfolding => YGL078C_subunit  (cytoplasm)

15792. degradation of YGL078C Peptide (YGL078C_subunit_degradation)
   679 H2O + 679 ATP + YGL078C_subunit => 679 H+ + 679 phosphate + 44 L-glutamate + 6 L-methionine + 33 L-alanine + 23 L-glutamine + 679 ADP + 32 L-aspartate + 29 L-glycine + 20 L-arginine + 20 L-asparagine + 30 L-serine + 3 L-cysteine + 11 L-histidine + 27 L-isoleucine + 22 L-proline + 31 L-threonine + 2 L-tryptophan + 13 L-tyrosine + 49 L-leucine + 69 L-lysine + 17 L-phenylalanine + 42 L-valine  (cytoplasm)
   Genes: Proteasome

15793. biosynthesis of YGL099W Peptide (YGL099W_translation)
   2587 H2O + 1305 ATP + 1282 GTP + 14 Ala-tRNA(GCA) + 7 Ala-tRNA(GCC) + 8 Ala-tRNA(GCG) + 21 Ala-tRNA(GCU) + 24 Arg-tRNA(AGA) + 8 Arg-tRNA(CGU) + 12 Asn-tRNA(AAC) + 27 Asn-tRNA(AAU) + 10 Asp-tRNA(GAC) + 33 Asp-tRNA(GAU) + 23 Gln-tRNA(CAA) + 4 Gln-tRNA(CAG) + 36 Glu-tRNA(GAA) + 13 Glu-tRNA(GAG) + 3 Gly-tRNA(GGC) + 7 Gly-tRNA(GGG) + 24 Gly-tRNA(GGU) + 5 His-tRNA(CAC) + 6 His-tRNA(CAU) + 3 Ile-tRNA(AUA) + 6 Ile-tRNA(AUC) + 19 Ile-tRNA(AUU) + 3 Leu-tRNA(CUA) + 2 Leu-tRNA(CUC) + 8 Leu-tRNA(CUG) + 6 Leu-tRNA(CUU) + 25 Leu-tRNA(UUA) + 17 Leu-tRNA(UUG) + 42 Lys-tRNA(AAA) + 20 Lys-tRNA(AAG) + Met1-tRNA(AUG1) + 9 Met2-tRNA(AUG) + 12 Phe-tRNA(UUC) + 12 Phe-tRNA(UUU) + 15 Pro-tRNA(CCA) + 4 Pro-tRNA(CCC) + 10 Pro-tRNA(CCU) + 4 Ser-tRNA(AGC) + 9 Ser-tRNA(UCA) + 6 Ser-tRNA(UCC) + 2 Ser-tRNA(UCG) + 11 Ser-tRNA(UCU) + 7 Thr-tRNA(ACA) + 5 Thr-tRNA(ACC) + 9 Thr-tRNA(ACU) + 7 Trp-tRNA(UGG) + 8 Tyr-tRNA(UAC) + 13 Tyr-tRNA(UAU) + 5 Val-tRNA(GUA) + 7 Val-tRNA(GUC) + 5 Val-tRNA(GUG) + 18 Val-tRNA(GUU) + 6 Arg-tRNA(AGG) + 4 Cys-tRNA(UGU) + Gly-tRNA(GGA) + 4 Pro-tRNA(CCG) + 5 Ser-tRNA(AGU) + 5 Thr-tRNA(ACG) => 2587 H+ + 2587 phosphate + 1305 ADP + 1282 GDP + 42 tRNA(AAA) + 12 tRNA(AAC) + 20 tRNA(AAG) + 27 tRNA(AAU) + 7 tRNA(ACA) + 5 tRNA(ACC) + 9 tRNA(ACU) + 24 tRNA(AGA) + 4 tRNA(AGC) + 3 tRNA(AUA) + 6 tRNA(AUC) + 9 tRNA(AUG) + tRNA(AUG1) + 19 tRNA(AUU) + 23 tRNA(CAA) + 5 tRNA(CAC) + 4 tRNA(CAG) + 6 tRNA(CAU) + 15 tRNA(CCA) + 4 tRNA(CCC) + 10 tRNA(CCU) + 8 tRNA(CGU) + 3 tRNA(CUA) + 2 tRNA(CUC) + 8 tRNA(CUG) + 6 tRNA(CUU) + 36 tRNA(GAA) + 10 tRNA(GAC) + 13 tRNA(GAG) + 33 tRNA(GAU) + 14 tRNA(GCA) + 7 tRNA(GCC) + 8 tRNA(GCG) + 21 tRNA(GCU) + 3 tRNA(GGC) + 7 tRNA(GGG) + 24 tRNA(GGU) + 5 tRNA(GUA) + 7 tRNA(GUC) + 5 tRNA(GUG) + 18 tRNA(GUU) + 8 tRNA(UAC) + 13 tRNA(UAU) + 9 tRNA(UCA) + 6 tRNA(UCC) + 2 tRNA(UCG) + 11 tRNA(UCU) + 7 tRNA(UGG) + 25 tRNA(UUA) + 12 tRNA(UUC) + 17 tRNA(UUG) + 12 tRNA(UUU) + 5 tRNA(ACG) + 6 tRNA(AGG) + 5 tRNA(AGU) + 4 tRNA(CCG) + tRNA(GGA) + 4 tRNA(UGU) + YGL099W_peptide  (cytoplasm)
   Genes: Ribosome

15794. YGL099W folding (YGL099W_folding_cytoplasm)
   YGL099W_peptide => YGL099W_folding  (cytoplasm)

15795. YGL099W Misfolding (YGL099W_misfolding_cytoplasm)
   YGL099W_folding => YGL099W_misfolding  (cytoplasm)

15796. YGL099W refolding (YGL099W_refolding_cytoplasm)
   YGL099W_misfolding => YGL099W_folding  (cytoplasm)

15797. YGL099W Misfolding degradation (YGL099W_degradation_misfolding_cytoplasm)
   YGL099W_misfolding => YGL099W_subunit  (cytoplasm)

15798. degradation of YGL099W Peptide (YGL099W_subunit_degradation)
   832 H2O + 832 ATP + YGL099W_subunit => 832 H+ + 832 phosphate + 49 L-glutamate + 10 L-methionine + 50 L-alanine + 27 L-glutamine + 832 ADP + 43 L-aspartate + 35 L-glycine + 38 L-arginine + 39 L-asparagine + 37 L-serine + 4 L-cysteine + 11 L-histidine + 28 L-isoleucine + 33 L-proline + 26 L-threonine + 7 L-tryptophan + 21 L-tyrosine + 61 L-leucine + 62 L-lysine + 24 L-phenylalanine + 35 L-valine  (cytoplasm)
   Genes: Proteasome

15799. biosynthesis of YGL111W Peptide (YGL111W_translation)
   1880 H2O + 952 ATP + 928 GTP + 8 Ala-tRNA(GCA) + 9 Ala-tRNA(GCC) + Ala-tRNA(GCG) + 8 Ala-tRNA(GCU) + 6 Arg-tRNA(AGA) + 3 Arg-tRNA(CGU) + 6 Asn-tRNA(AAC) + 14 Asn-tRNA(AAU) + 9 Asp-tRNA(GAC) + 25 Asp-tRNA(GAU) + 7 Gln-tRNA(CAA) + 6 Gln-tRNA(CAG) + 25 Glu-tRNA(GAA) + 8 Glu-tRNA(GAG) + 3 Gly-tRNA(GGC) + 6 Gly-tRNA(GGG) + 8 Gly-tRNA(GGU) + 2 His-tRNA(CAC) + 6 His-tRNA(CAU) + 14 Ile-tRNA(AUA) + 5 Ile-tRNA(AUC) + 7 Ile-tRNA(AUU) + 7 Leu-tRNA(CUA) + 2 Leu-tRNA(CUC) + 6 Leu-tRNA(CUG) + 10 Leu-tRNA(CUU) + 15 Leu-tRNA(UUA) + 9 Leu-tRNA(UUG) + 34 Lys-tRNA(AAA) + 18 Lys-tRNA(AAG) + Met1-tRNA(AUG1) + 8 Met2-tRNA(AUG) + 5 Phe-tRNA(UUC) + 14 Phe-tRNA(UUU) + 5 Pro-tRNA(CCA) + 5 Pro-tRNA(CCC) + 4 Pro-tRNA(CCU) + 6 Ser-tRNA(AGC) + 7 Ser-tRNA(UCA) + 9 Ser-tRNA(UCC) + 7 Ser-tRNA(UCG) + 6 Ser-tRNA(UCU) + 4 Thr-tRNA(ACA) + 8 Thr-tRNA(ACC) + 8 Thr-tRNA(ACU) + 5 Trp-tRNA(UGG) + 5 Tyr-tRNA(UAC) + 6 Tyr-tRNA(UAU) + 7 Val-tRNA(GUA) + 7 Val-tRNA(GUC) + 8 Val-tRNA(GUG) + 14 Val-tRNA(GUU) + 6 Arg-tRNA(AGG) + Arg-tRNA(CGG) + 3 Cys-tRNA(UGU) + 10 Gly-tRNA(GGA) + Pro-tRNA(CCG) + 6 Ser-tRNA(AGU) => 1880 H+ + 1880 phosphate + 952 ADP + 928 GDP + 34 tRNA(AAA) + 6 tRNA(AAC) + 18 tRNA(AAG) + 14 tRNA(AAU) + 4 tRNA(ACA) + 8 tRNA(ACC) + 8 tRNA(ACU) + 6 tRNA(AGA) + 6 tRNA(AGC) + 14 tRNA(AUA) + 5 tRNA(AUC) + 8 tRNA(AUG) + tRNA(AUG1) + 7 tRNA(AUU) + 7 tRNA(CAA) + 2 tRNA(CAC) + 6 tRNA(CAG) + 6 tRNA(CAU) + 5 tRNA(CCA) + 5 tRNA(CCC) + 4 tRNA(CCU) + 3 tRNA(CGU) + 7 tRNA(CUA) + 2 tRNA(CUC) + 6 tRNA(CUG) + 10 tRNA(CUU) + 25 tRNA(GAA) + 9 tRNA(GAC) + 8 tRNA(GAG) + 25 tRNA(GAU) + 8 tRNA(GCA) + 9 tRNA(GCC) + tRNA(GCG) + 8 tRNA(GCU) + 3 tRNA(GGC) + 6 tRNA(GGG) + 8 tRNA(GGU) + 7 tRNA(GUA) + 7 tRNA(GUC) + 8 tRNA(GUG) + 14 tRNA(GUU) + 5 tRNA(UAC) + 6 tRNA(UAU) + 7 tRNA(UCA) + 9 tRNA(UCC) + 7 tRNA(UCG) + 6 tRNA(UCU) + 5 tRNA(UGG) + 15 tRNA(UUA) + 5 tRNA(UUC) + 9 tRNA(UUG) + 14 tRNA(UUU) + 6 tRNA(AGG) + 6 tRNA(AGU) + tRNA(CCG) + tRNA(CGG) + 10 tRNA(GGA) + 3 tRNA(UGU) + YGL111W_peptide  (cytoplasm)
   Genes: Ribosome

15800. YGL111W folding (YGL111W_folding_cytoplasm)
   YGL111W_peptide => YGL111W_folding  (cytoplasm)

15801. YGL111W Misfolding (YGL111W_misfolding_cytoplasm)
   YGL111W_folding => YGL111W_misfolding  (cytoplasm)

15802. YGL111W refolding (YGL111W_refolding_cytoplasm)
   YGL111W_misfolding => YGL111W_folding  (cytoplasm)

15803. YGL111W Misfolding degradation (YGL111W_degradation_misfolding_cytoplasm)
   YGL111W_misfolding => YGL111W_subunit  (cytoplasm)

15804. degradation of YGL111W Peptide (YGL111W_subunit_degradation)
   601 H2O + 601 ATP + YGL111W_subunit => 601 H+ + 601 phosphate + 33 L-glutamate + 9 L-methionine + 26 L-alanine + 13 L-glutamine + 601 ADP + 34 L-aspartate + 27 L-glycine + 16 L-arginine + 20 L-asparagine + 41 L-serine + 3 L-cysteine + 8 L-histidine + 26 L-isoleucine + 15 L-proline + 20 L-threonine + 5 L-tryptophan + 11 L-tyrosine + 49 L-leucine + 52 L-lysine + 19 L-phenylalanine + 36 L-valine  (cytoplasm)
   Genes: Proteasome

15805. biosynthesis of YGL173C Peptide (YGL173C_translation)
   6760 H2O + 3702 ATP + 3058 GTP + 14 Ala-tRNA(GCA) + 18 Ala-tRNA(GCC) + 6 Ala-tRNA(GCG) + 28 Ala-tRNA(GCU) + 28 Arg-tRNA(AGA) + 10 Arg-tRNA(CGU) + 22 Asn-tRNA(AAC) + 67 Asn-tRNA(AAU) + 27 Asp-tRNA(GAC) + 66 Asp-tRNA(GAU) + 46 Gln-tRNA(CAA) + 17 Gln-tRNA(CAG) + 82 Glu-tRNA(GAA) + 31 Glu-tRNA(GAG) + 15 Gly-tRNA(GGC) + 6 Gly-tRNA(GGG) + 47 Gly-tRNA(GGU) + 18 His-tRNA(CAC) + 25 His-tRNA(CAU) + 15 Ile-tRNA(AUA) + 26 Ile-tRNA(AUC) + 54 Ile-tRNA(AUU) + 7 Leu-tRNA(CUA) + 3 Leu-tRNA(CUC) + 10 Leu-tRNA(CUG) + 18 Leu-tRNA(CUU) + 62 Leu-tRNA(UUA) + 46 Leu-tRNA(UUG) + 79 Lys-tRNA(AAA) + 59 Lys-tRNA(AAG) + Met1-tRNA(AUG1) + 35 Met2-tRNA(AUG) + 32 Phe-tRNA(UUC) + 46 Phe-tRNA(UUU) + 39 Pro-tRNA(CCA) + 13 Pro-tRNA(CCC) + 30 Pro-tRNA(CCU) + 9 Ser-tRNA(AGC) + 18 Ser-tRNA(UCA) + 20 Ser-tRNA(UCC) + 12 Ser-tRNA(UCG) + 32 Ser-tRNA(UCU) + 14 Thr-tRNA(ACA) + 11 Thr-tRNA(ACC) + 33 Thr-tRNA(ACU) + 13 Trp-tRNA(UGG) + 21 Tyr-tRNA(UAC) + 38 Tyr-tRNA(UAU) + 8 Val-tRNA(GUA) + 11 Val-tRNA(GUC) + 14 Val-tRNA(GUG) + 39 Val-tRNA(GUU) + 22 Arg-tRNA(AGG) + 3 Arg-tRNA(CGC) + Arg-tRNA(CGG) + 6 Cys-tRNA(UGU) + 14 Gly-tRNA(GGA) + 9 Pro-tRNA(CCG) + 16 Ser-tRNA(AGU) + 15 Thr-tRNA(ACG) + Arg-tRNA(CGA) => 6760 H+ + 6760 phosphate + 3702 ADP + 3058 GDP + 79 tRNA(AAA) + 22 tRNA(AAC) + 59 tRNA(AAG) + 67 tRNA(AAU) + 14 tRNA(ACA) + 11 tRNA(ACC) + 33 tRNA(ACU) + 28 tRNA(AGA) + 9 tRNA(AGC) + 15 tRNA(AUA) + 26 tRNA(AUC) + 35 tRNA(AUG) + tRNA(AUG1) + 54 tRNA(AUU) + 46 tRNA(CAA) + 18 tRNA(CAC) + 17 tRNA(CAG) + 25 tRNA(CAU) + 39 tRNA(CCA) + 13 tRNA(CCC) + 30 tRNA(CCU) + 10 tRNA(CGU) + 7 tRNA(CUA) + 3 tRNA(CUC) + 10 tRNA(CUG) + 18 tRNA(CUU) + 82 tRNA(GAA) + 27 tRNA(GAC) + 31 tRNA(GAG) + 66 tRNA(GAU) + 14 tRNA(GCA) + 18 tRNA(GCC) + 6 tRNA(GCG) + 28 tRNA(GCU) + 15 tRNA(GGC) + 6 tRNA(GGG) + 47 tRNA(GGU) + 8 tRNA(GUA) + 11 tRNA(GUC) + 14 tRNA(GUG) + 39 tRNA(GUU) + 21 tRNA(UAC) + 38 tRNA(UAU) + 18 tRNA(UCA) + 20 tRNA(UCC) + 12 tRNA(UCG) + 32 tRNA(UCU) + 13 tRNA(UGG) + 62 tRNA(UUA) + 32 tRNA(UUC) + 46 tRNA(UUG) + 46 tRNA(UUU) + 15 tRNA(ACG) + 22 tRNA(AGG) + 16 tRNA(AGU) + 9 tRNA(CCG) + 3 tRNA(CGC) + tRNA(CGG) + 14 tRNA(GGA) + 6 tRNA(UGU) + tRNA(CGA) + YGL173C_peptide  (cytoplasm)
   Genes: Ribosome

15806. YGL173C folding (YGL173C_folding_cytoplasm)
   YGL173C_peptide => YGL173C_folding  (cytoplasm)

15807. YGL173C Misfolding (YGL173C_misfolding_cytoplasm)
   YGL173C_folding => YGL173C_misfolding  (cytoplasm)

15808. YGL173C refolding (YGL173C_refolding_cytoplasm)
   YGL173C_misfolding => YGL173C_folding  (cytoplasm)

15809. YGL173C Misfolding degradation (YGL173C_degradation_misfolding_cytoplasm)
   YGL173C_misfolding => YGL173C_subunit  (cytoplasm)

15810. degradation of YGL173C Peptide (YGL173C_subunit_degradation)
   1986 H2O + 1986 ATP + YGL173C_subunit => 1986 H+ + 1986 phosphate + 113 L-glutamate + 36 L-methionine + 66 L-alanine + 63 L-glutamine + 1986 ADP + 93 L-aspartate + 82 L-glycine + 65 L-arginine + 89 L-asparagine + 107 L-serine + 6 L-cysteine + 43 L-histidine + 95 L-isoleucine + 91 L-proline + 73 L-threonine + 13 L-tryptophan + 59 L-tyrosine + 146 L-leucine + 138 L-lysine + 78 L-phenylalanine + 72 L-valine  (cytoplasm)
   Genes: Proteasome

15811. biosynthesis of YGL246C Peptide (YGL246C_translation)
   1602 H2O + 826 ATP + 776 GTP + 8 Ala-tRNA(GCA) + 2 Ala-tRNA(GCC) + Ala-tRNA(GCG) + 8 Ala-tRNA(GCU) + 11 Arg-tRNA(AGA) + 5 Arg-tRNA(CGU) + 6 Asn-tRNA(AAC) + 15 Asn-tRNA(AAU) + 8 Asp-tRNA(GAC) + 16 Asp-tRNA(GAU) + 7 Gln-tRNA(CAA) + 4 Gln-tRNA(CAG) + 26 Glu-tRNA(GAA) + 8 Glu-tRNA(GAG) + Gly-tRNA(GGC) + 6 Gly-tRNA(GGG) + 8 Gly-tRNA(GGU) + His-tRNA(CAC) + 7 His-tRNA(CAU) + 12 Ile-tRNA(AUA) + 4 Ile-tRNA(AUC) + 10 Ile-tRNA(AUU) + 2 Leu-tRNA(CUA) + Leu-tRNA(CUC) + 5 Leu-tRNA(CUG) + 8 Leu-tRNA(CUU) + 12 Leu-tRNA(UUA) + 11 Leu-tRNA(UUG) + 18 Lys-tRNA(AAA) + 14 Lys-tRNA(AAG) + Met1-tRNA(AUG1) + Met2-tRNA(AUG) + 6 Phe-tRNA(UUC) + 16 Phe-tRNA(UUU) + 6 Pro-tRNA(CCA) + Pro-tRNA(CCC) + 3 Pro-tRNA(CCU) + 2 Ser-tRNA(AGC) + 7 Ser-tRNA(UCA) + 4 Ser-tRNA(UCC) + 4 Ser-tRNA(UCG) + 6 Ser-tRNA(UCU) + 5 Thr-tRNA(ACA) + 2 Thr-tRNA(ACC) + 9 Thr-tRNA(ACU) + 4 Trp-tRNA(UGG) + 5 Tyr-tRNA(UAC) + 10 Tyr-tRNA(UAU) + 6 Val-tRNA(GUA) + Val-tRNA(GUC) + 5 Val-tRNA(GUG) + 9 Val-tRNA(GUU) + 4 Arg-tRNA(AGG) + 2 Arg-tRNA(CGG) + 2 Cys-tRNA(UGC) + 5 Cys-tRNA(UGU) + 7 Gly-tRNA(GGA) + Pro-tRNA(CCG) + 4 Ser-tRNA(AGU) + 4 Thr-tRNA(ACG) => 1602 H+ + 1602 phosphate + 826 ADP + 776 GDP + 18 tRNA(AAA) + 6 tRNA(AAC) + 14 tRNA(AAG) + 15 tRNA(AAU) + 5 tRNA(ACA) + 2 tRNA(ACC) + 9 tRNA(ACU) + 11 tRNA(AGA) + 2 tRNA(AGC) + 12 tRNA(AUA) + 4 tRNA(AUC) + tRNA(AUG) + tRNA(AUG1) + 10 tRNA(AUU) + 7 tRNA(CAA) + tRNA(CAC) + 4 tRNA(CAG) + 7 tRNA(CAU) + 6 tRNA(CCA) + tRNA(CCC) + 3 tRNA(CCU) + 5 tRNA(CGU) + 2 tRNA(CUA) + tRNA(CUC) + 5 tRNA(CUG) + 8 tRNA(CUU) + 26 tRNA(GAA) + 8 tRNA(GAC) + 8 tRNA(GAG) + 16 tRNA(GAU) + 8 tRNA(GCA) + 2 tRNA(GCC) + tRNA(GCG) + 8 tRNA(GCU) + tRNA(GGC) + 6 tRNA(GGG) + 8 tRNA(GGU) + 6 tRNA(GUA) + tRNA(GUC) + 5 tRNA(GUG) + 9 tRNA(GUU) + 5 tRNA(UAC) + 10 tRNA(UAU) + 7 tRNA(UCA) + 4 tRNA(UCC) + 4 tRNA(UCG) + 6 tRNA(UCU) + 4 tRNA(UGG) + 12 tRNA(UUA) + 6 tRNA(UUC) + 11 tRNA(UUG) + 16 tRNA(UUU) + 4 tRNA(ACG) + 4 tRNA(AGG) + 4 tRNA(AGU) + tRNA(CCG) + 2 tRNA(CGG) + 7 tRNA(GGA) + 2 tRNA(UGC) + 5 tRNA(UGU) + YGL246C_peptide  (cytoplasm)
   Genes: Ribosome

15812. YGL246C folding (YGL246C_folding_cytoplasm)
   YGL246C_peptide => YGL246C_folding  (cytoplasm)

15813. YGL246C Misfolding (YGL246C_misfolding_cytoplasm)
   YGL246C_folding => YGL246C_misfolding  (cytoplasm)

15814. YGL246C refolding (YGL246C_refolding_cytoplasm)
   YGL246C_misfolding => YGL246C_folding  (cytoplasm)

15815. YGL246C Misfolding degradation (YGL246C_degradation_misfolding_cytoplasm)
   YGL246C_misfolding => YGL246C_subunit  (cytoplasm)

15816. degradation of YGL246C Peptide (YGL246C_subunit_degradation)
   503 H2O + 503 ATP + YGL246C_subunit => 503 H+ + 503 phosphate + 34 L-glutamate + 2 L-methionine + 19 L-alanine + 11 L-glutamine + 503 ADP + 24 L-aspartate + 22 L-glycine + 22 L-arginine + 21 L-asparagine + 27 L-serine + 7 L-cysteine + 8 L-histidine + 26 L-isoleucine + 11 L-proline + 20 L-threonine + 4 L-tryptophan + 15 L-tyrosine + 39 L-leucine + 32 L-lysine + 22 L-phenylalanine + 21 L-valine  (cytoplasm)
   Genes: Proteasome

15817. biosynthesis of YGR103W Peptide (YGR103W_translation)
   2489 H2O + 1277 ATP + 1212 GTP + 7 Ala-tRNA(GCA) + 7 Ala-tRNA(GCC) + 23 Ala-tRNA(GCU) + 17 Arg-tRNA(AGA) + 2 Arg-tRNA(CGU) + 14 Asn-tRNA(AAC) + 16 Asn-tRNA(AAU) + 12 Asp-tRNA(GAC) + 31 Asp-tRNA(GAU) + 20 Gln-tRNA(CAA) + 6 Gln-tRNA(CAG) + 52 Glu-tRNA(GAA) + 18 Glu-tRNA(GAG) + 4 Gly-tRNA(GGC) + 2 Gly-tRNA(GGG) + 12 Gly-tRNA(GGU) + 2 His-tRNA(CAC) + 4 His-tRNA(CAU) + 6 Ile-tRNA(AUA) + 13 Ile-tRNA(AUC) + 18 Ile-tRNA(AUU) + 10 Leu-tRNA(CUA) + Leu-tRNA(CUG) + 9 Leu-tRNA(CUU) + 14 Leu-tRNA(UUA) + 18 Leu-tRNA(UUG) + 37 Lys-tRNA(AAA) + 38 Lys-tRNA(AAG) + Met1-tRNA(AUG1) + 9 Met2-tRNA(AUG) + 11 Phe-tRNA(UUC) + 11 Phe-tRNA(UUU) + 15 Pro-tRNA(CCA) + 3 Pro-tRNA(CCC) + 5 Pro-tRNA(CCU) + 3 Ser-tRNA(AGC) + 4 Ser-tRNA(UCA) + 5 Ser-tRNA(UCC) + 3 Ser-tRNA(UCG) + 14 Ser-tRNA(UCU) + 3 Thr-tRNA(ACA) + 5 Thr-tRNA(ACC) + 12 Thr-tRNA(ACU) + 4 Trp-tRNA(UGG) + 7 Tyr-tRNA(UAC) + 15 Tyr-tRNA(UAU) + 4 Val-tRNA(GUA) + 6 Val-tRNA(GUC) + 3 Val-tRNA(GUG) + 19 Val-tRNA(GUU) + 6 Arg-tRNA(AGG) + Arg-tRNA(CGC) + 4 Cys-tRNA(UGU) + 2 Gly-tRNA(GGA) + 2 Pro-tRNA(CCG) + 13 Ser-tRNA(AGU) + 2 Thr-tRNA(ACG) => 2489 H+ + 2489 phosphate + 1277 ADP + 1212 GDP + 37 tRNA(AAA) + 14 tRNA(AAC) + 38 tRNA(AAG) + 16 tRNA(AAU) + 3 tRNA(ACA) + 5 tRNA(ACC) + 12 tRNA(ACU) + 17 tRNA(AGA) + 3 tRNA(AGC) + 6 tRNA(AUA) + 13 tRNA(AUC) + 9 tRNA(AUG) + tRNA(AUG1) + 18 tRNA(AUU) + 20 tRNA(CAA) + 2 tRNA(CAC) + 6 tRNA(CAG) + 4 tRNA(CAU) + 15 tRNA(CCA) + 3 tRNA(CCC) + 5 tRNA(CCU) + 2 tRNA(CGU) + 10 tRNA(CUA) + tRNA(CUG) + 9 tRNA(CUU) + 52 tRNA(GAA) + 12 tRNA(GAC) + 18 tRNA(GAG) + 31 tRNA(GAU) + 7 tRNA(GCA) + 7 tRNA(GCC) + 23 tRNA(GCU) + 4 tRNA(GGC) + 2 tRNA(GGG) + 12 tRNA(GGU) + 4 tRNA(GUA) + 6 tRNA(GUC) + 3 tRNA(GUG) + 19 tRNA(GUU) + 7 tRNA(UAC) + 15 tRNA(UAU) + 4 tRNA(UCA) + 5 tRNA(UCC) + 3 tRNA(UCG) + 14 tRNA(UCU) + 4 tRNA(UGG) + 14 tRNA(UUA) + 11 tRNA(UUC) + 18 tRNA(UUG) + 11 tRNA(UUU) + 2 tRNA(ACG) + 6 tRNA(AGG) + 13 tRNA(AGU) + 2 tRNA(CCG) + tRNA(CGC) + 2 tRNA(GGA) + 4 tRNA(UGU) + YGR103W_peptide  (cytoplasm)
   Genes: Ribosome

15818. YGR103W folding (YGR103W_folding_cytoplasm)
   YGR103W_peptide => YGR103W_folding  (cytoplasm)

15819. YGR103W Misfolding (YGR103W_misfolding_cytoplasm)
   YGR103W_folding => YGR103W_misfolding  (cytoplasm)

15820. YGR103W refolding (YGR103W_refolding_cytoplasm)
   YGR103W_misfolding => YGR103W_folding  (cytoplasm)

15821. YGR103W Misfolding degradation (YGR103W_degradation_misfolding_cytoplasm)
   YGR103W_misfolding => YGR103W_subunit  (cytoplasm)

15822. degradation of YGR103W Peptide (YGR103W_subunit_degradation)
   786 H2O + 786 ATP + YGR103W_subunit => 786 H+ + 786 phosphate + 70 L-glutamate + 10 L-methionine + 37 L-alanine + 26 L-glutamine + 786 ADP + 43 L-aspartate + 20 L-glycine + 26 L-arginine + 30 L-asparagine + 42 L-serine + 4 L-cysteine + 6 L-histidine + 37 L-isoleucine + 25 L-proline + 22 L-threonine + 4 L-tryptophan + 22 L-tyrosine + 52 L-leucine + 75 L-lysine + 22 L-phenylalanine + 32 L-valine  (cytoplasm)
   Genes: Proteasome

15823. biosynthesis of YGR245C Peptide (YGR245C_translation)
   3191 H2O + 1655 ATP + 1536 GTP + 18 Ala-tRNA(GCA) + 16 Ala-tRNA(GCC) + Ala-tRNA(GCG) + 20 Ala-tRNA(GCU) + 22 Arg-tRNA(AGA) + 16 Arg-tRNA(CGU) + 11 Asn-tRNA(AAC) + 25 Asn-tRNA(AAU) + 20 Asp-tRNA(GAC) + 39 Asp-tRNA(GAU) + 25 Gln-tRNA(CAA) + 8 Gln-tRNA(CAG) + 52 Glu-tRNA(GAA) + 15 Glu-tRNA(GAG) + 6 Gly-tRNA(GGC) + 7 Gly-tRNA(GGG) + 26 Gly-tRNA(GGU) + 6 His-tRNA(CAC) + 9 His-tRNA(CAU) + 7 Ile-tRNA(AUA) + 10 Ile-tRNA(AUC) + 22 Ile-tRNA(AUU) + 8 Leu-tRNA(CUA) + 3 Leu-tRNA(CUC) + 5 Leu-tRNA(CUG) + 9 Leu-tRNA(CUU) + 27 Leu-tRNA(UUA) + 21 Leu-tRNA(UUG) + 38 Lys-tRNA(AAA) + 38 Lys-tRNA(AAG) + Met1-tRNA(AUG1) + 22 Met2-tRNA(AUG) + 5 Phe-tRNA(UUC) + 19 Phe-tRNA(UUU) + 6 Pro-tRNA(CCA) + Pro-tRNA(CCC) + 7 Pro-tRNA(CCU) + 5 Ser-tRNA(AGC) + 12 Ser-tRNA(UCA) + 7 Ser-tRNA(UCC) + 2 Ser-tRNA(UCG) + 17 Ser-tRNA(UCU) + 9 Thr-tRNA(ACA) + 9 Thr-tRNA(ACC) + 12 Thr-tRNA(ACU) + 6 Trp-tRNA(UGG) + 3 Tyr-tRNA(UAC) + 10 Tyr-tRNA(UAU) + 8 Val-tRNA(GUA) + 11 Val-tRNA(GUC) + 7 Val-tRNA(GUG) + 15 Val-tRNA(GUU) + 6 Arg-tRNA(AGG) + Arg-tRNA(CGC) + 3 Cys-tRNA(UGC) + 5 Cys-tRNA(UGU) + 8 Gly-tRNA(GGA) + 5 Pro-tRNA(CCG) + 10 Ser-tRNA(AGU) + 4 Thr-tRNA(ACG) + Arg-tRNA(CGA) => 3191 H+ + 3191 phosphate + 1655 ADP + 1536 GDP + 38 tRNA(AAA) + 11 tRNA(AAC) + 38 tRNA(AAG) + 25 tRNA(AAU) + 9 tRNA(ACA) + 9 tRNA(ACC) + 12 tRNA(ACU) + 22 tRNA(AGA) + 5 tRNA(AGC) + 7 tRNA(AUA) + 10 tRNA(AUC) + 22 tRNA(AUG) + tRNA(AUG1) + 22 tRNA(AUU) + 25 tRNA(CAA) + 6 tRNA(CAC) + 8 tRNA(CAG) + 9 tRNA(CAU) + 6 tRNA(CCA) + tRNA(CCC) + 7 tRNA(CCU) + 16 tRNA(CGU) + 8 tRNA(CUA) + 3 tRNA(CUC) + 5 tRNA(CUG) + 9 tRNA(CUU) + 52 tRNA(GAA) + 20 tRNA(GAC) + 15 tRNA(GAG) + 39 tRNA(GAU) + 18 tRNA(GCA) + 16 tRNA(GCC) + tRNA(GCG) + 20 tRNA(GCU) + 6 tRNA(GGC) + 7 tRNA(GGG) + 26 tRNA(GGU) + 8 tRNA(GUA) + 11 tRNA(GUC) + 7 tRNA(GUG) + 15 tRNA(GUU) + 3 tRNA(UAC) + 10 tRNA(UAU) + 12 tRNA(UCA) + 7 tRNA(UCC) + 2 tRNA(UCG) + 17 tRNA(UCU) + 6 tRNA(UGG) + 27 tRNA(UUA) + 5 tRNA(UUC) + 21 tRNA(UUG) + 19 tRNA(UUU) + 4 tRNA(ACG) + 6 tRNA(AGG) + 10 tRNA(AGU) + 5 tRNA(CCG) + tRNA(CGC) + 8 tRNA(GGA) + 3 tRNA(UGC) + 5 tRNA(UGU) + tRNA(CGA) + YGR245C_peptide  (cytoplasm)
   Genes: Ribosome

15824. YGR245C folding (YGR245C_folding_cytoplasm)
   YGR245C_peptide => YGR245C_folding  (cytoplasm)

15825. YGR245C Misfolding (YGR245C_misfolding_cytoplasm)
   YGR245C_folding => YGR245C_misfolding  (cytoplasm)

15826. YGR245C refolding (YGR245C_refolding_cytoplasm)
   YGR245C_misfolding => YGR245C_folding  (cytoplasm)

15827. YGR245C Misfolding degradation (YGR245C_degradation_misfolding_cytoplasm)
   YGR245C_misfolding => YGR245C_subunit  (cytoplasm)

15828. degradation of YGR245C Peptide (YGR245C_subunit_degradation)
   997 H2O + 997 ATP + YGR245C_subunit => 997 H+ + 997 phosphate + 67 L-glutamate + 23 L-methionine + 55 L-alanine + 33 L-glutamine + 997 ADP + 59 L-aspartate + 47 L-glycine + 46 L-arginine + 36 L-asparagine + 53 L-serine + 8 L-cysteine + 15 L-histidine + 39 L-isoleucine + 19 L-proline + 34 L-threonine + 6 L-tryptophan + 13 L-tyrosine + 73 L-leucine + 76 L-lysine + 24 L-phenylalanine + 41 L-valine  (cytoplasm)
   Genes: Proteasome

15829. biosynthesis of YGR276C Peptide (YGR276C_translation)
   2231 H2O + 1123 ATP + 1108 GTP + 7 Ala-tRNA(GCA) + 4 Ala-tRNA(GCC) + Ala-tRNA(GCG) + 6 Ala-tRNA(GCU) + 6 Arg-tRNA(AGA) + 4 Arg-tRNA(CGU) + 14 Asn-tRNA(AAC) + 21 Asn-tRNA(AAU) + 11 Asp-tRNA(GAC) + 29 Asp-tRNA(GAU) + 13 Gln-tRNA(CAA) + 5 Gln-tRNA(CAG) + 25 Glu-tRNA(GAA) + 14 Glu-tRNA(GAG) + 4 Gly-tRNA(GGC) + 5 Gly-tRNA(GGG) + 13 Gly-tRNA(GGU) + 3 His-tRNA(CAC) + 12 His-tRNA(CAU) + 13 Ile-tRNA(AUA) + 8 Ile-tRNA(AUC) + 19 Ile-tRNA(AUU) + 10 Leu-tRNA(CUA) + 2 Leu-tRNA(CUC) + 3 Leu-tRNA(CUG) + 6 Leu-tRNA(CUU) + 18 Leu-tRNA(UUA) + 19 Leu-tRNA(UUG) + 34 Lys-tRNA(AAA) + 22 Lys-tRNA(AAG) + Met1-tRNA(AUG1) + 12 Met2-tRNA(AUG) + 6 Phe-tRNA(UUC) + 15 Phe-tRNA(UUU) + 8 Pro-tRNA(CCA) + 4 Pro-tRNA(CCC) + 8 Pro-tRNA(CCU) + 2 Ser-tRNA(AGC) + 6 Ser-tRNA(UCA) + 9 Ser-tRNA(UCC) + 5 Ser-tRNA(UCG) + 7 Ser-tRNA(UCU) + 13 Thr-tRNA(ACA) + 7 Thr-tRNA(ACC) + 13 Thr-tRNA(ACU) + 4 Trp-tRNA(UGG) + 7 Tyr-tRNA(UAC) + 4 Tyr-tRNA(UAU) + 9 Val-tRNA(GUA) + 6 Val-tRNA(GUC) + 12 Val-tRNA(GUG) + 10 Val-tRNA(GUU) + 6 Arg-tRNA(AGG) + 2 Arg-tRNA(CGC) + 2 Arg-tRNA(CGG) + 2 Cys-tRNA(UGC) + 4 Cys-tRNA(UGU) + 7 Gly-tRNA(GGA) + 6 Ser-tRNA(AGU) + 4 Thr-tRNA(ACG) + Arg-tRNA(CGA) => 2231 H+ + 2231 phosphate + 1123 ADP + 1108 GDP + 34 tRNA(AAA) + 14 tRNA(AAC) + 22 tRNA(AAG) + 21 tRNA(AAU) + 13 tRNA(ACA) + 7 tRNA(ACC) + 13 tRNA(ACU) + 6 tRNA(AGA) + 2 tRNA(AGC) + 13 tRNA(AUA) + 8 tRNA(AUC) + 12 tRNA(AUG) + tRNA(AUG1) + 19 tRNA(AUU) + 13 tRNA(CAA) + 3 tRNA(CAC) + 5 tRNA(CAG) + 12 tRNA(CAU) + 8 tRNA(CCA) + 4 tRNA(CCC) + 8 tRNA(CCU) + 4 tRNA(CGU) + 10 tRNA(CUA) + 2 tRNA(CUC) + 3 tRNA(CUG) + 6 tRNA(CUU) + 25 tRNA(GAA) + 11 tRNA(GAC) + 14 tRNA(GAG) + 29 tRNA(GAU) + 7 tRNA(GCA) + 4 tRNA(GCC) + tRNA(GCG) + 6 tRNA(GCU) + 4 tRNA(GGC) + 5 tRNA(GGG) + 13 tRNA(GGU) + 9 tRNA(GUA) + 6 tRNA(GUC) + 12 tRNA(GUG) + 10 tRNA(GUU) + 7 tRNA(UAC) + 4 tRNA(UAU) + 6 tRNA(UCA) + 9 tRNA(UCC) + 5 tRNA(UCG) + 7 tRNA(UCU) + 4 tRNA(UGG) + 18 tRNA(UUA) + 6 tRNA(UUC) + 19 tRNA(UUG) + 15 tRNA(UUU) + 4 tRNA(ACG) + 6 tRNA(AGG) + 6 tRNA(AGU) + 2 tRNA(CGC) + 2 tRNA(CGG) + 7 tRNA(GGA) + 2 tRNA(UGC) + 4 tRNA(UGU) + tRNA(CGA) + YGR276C_peptide  (cytoplasm)
   Genes: Ribosome

15830. YGR276C folding (YGR276C_folding_cytoplasm)
   YGR276C_peptide => YGR276C_folding  (cytoplasm)

15831. YGR276C Misfolding (YGR276C_misfolding_cytoplasm)
   YGR276C_folding => YGR276C_misfolding  (cytoplasm)

15832. YGR276C refolding (YGR276C_refolding_cytoplasm)
   YGR276C_misfolding => YGR276C_folding  (cytoplasm)

15833. YGR276C Misfolding degradation (YGR276C_degradation_misfolding_cytoplasm)
   YGR276C_misfolding => YGR276C_subunit  (cytoplasm)

15834. degradation of YGR276C Peptide (YGR276C_subunit_degradation)
   718 H2O + 718 ATP + YGR276C_subunit => 718 H+ + 718 phosphate + 39 L-glutamate + 13 L-methionine + 18 L-alanine + 18 L-glutamine + 718 ADP + 40 L-aspartate + 29 L-glycine + 21 L-arginine + 35 L-asparagine + 35 L-serine + 6 L-cysteine + 15 L-histidine + 40 L-isoleucine + 20 L-proline + 37 L-threonine + 4 L-tryptophan + 11 L-tyrosine + 58 L-leucine + 56 L-lysine + 21 L-phenylalanine + 37 L-valine  (cytoplasm)
   Genes: Proteasome

15835. biosynthesis of YJL050W Peptide (YJL050W_translation)
   4357 H2O + 2209 ATP + 2148 GTP + 23 Ala-tRNA(GCA) + 11 Ala-tRNA(GCC) + 4 Ala-tRNA(GCG) + 23 Ala-tRNA(GCU) + 31 Arg-tRNA(AGA) + 13 Arg-tRNA(CGU) + 20 Asn-tRNA(AAC) + 29 Asn-tRNA(AAU) + 18 Asp-tRNA(GAC) + 48 Asp-tRNA(GAU) + 27 Gln-tRNA(CAA) + 7 Gln-tRNA(CAG) + 74 Glu-tRNA(GAA) + 25 Glu-tRNA(GAG) + 9 Gly-tRNA(GGC) + 2 Gly-tRNA(GGG) + 36 Gly-tRNA(GGU) + 5 His-tRNA(CAC) + 19 His-tRNA(CAU) + 11 Ile-tRNA(AUA) + 20 Ile-tRNA(AUC) + 42 Ile-tRNA(AUU) + 12 Leu-tRNA(CUA) + 13 Leu-tRNA(CUG) + 7 Leu-tRNA(CUU) + 36 Leu-tRNA(UUA) + 26 Leu-tRNA(UUG) + 54 Lys-tRNA(AAA) + 37 Lys-tRNA(AAG) + Met1-tRNA(AUG1) + 31 Met2-tRNA(AUG) + 20 Phe-tRNA(UUC) + 22 Phe-tRNA(UUU) + 21 Pro-tRNA(CCA) + 6 Pro-tRNA(CCC) + 13 Pro-tRNA(CCU) + 4 Ser-tRNA(AGC) + 11 Ser-tRNA(UCA) + 9 Ser-tRNA(UCC) + 11 Ser-tRNA(UCG) + 20 Ser-tRNA(UCU) + 16 Thr-tRNA(ACA) + 13 Thr-tRNA(ACC) + 12 Thr-tRNA(ACU) + 8 Trp-tRNA(UGG) + 11 Tyr-tRNA(UAC) + 19 Tyr-tRNA(UAU) + 10 Val-tRNA(GUA) + 22 Val-tRNA(GUC) + 14 Val-tRNA(GUG) + 36 Val-tRNA(GUU) + 5 Arg-tRNA(AGG) + 8 Arg-tRNA(CGC) + Arg-tRNA(CGG) + 2 Cys-tRNA(UGC) + 10 Cys-tRNA(UGU) + 12 Gly-tRNA(GGA) + 6 Pro-tRNA(CCG) + 11 Ser-tRNA(AGU) + 6 Thr-tRNA(ACG) => 4357 H+ + 4357 phosphate + 2209 ADP + 2148 GDP + 54 tRNA(AAA) + 20 tRNA(AAC) + 37 tRNA(AAG) + 29 tRNA(AAU) + 16 tRNA(ACA) + 13 tRNA(ACC) + 12 tRNA(ACU) + 31 tRNA(AGA) + 4 tRNA(AGC) + 11 tRNA(AUA) + 20 tRNA(AUC) + 31 tRNA(AUG) + tRNA(AUG1) + 42 tRNA(AUU) + 27 tRNA(CAA) + 5 tRNA(CAC) + 7 tRNA(CAG) + 19 tRNA(CAU) + 21 tRNA(CCA) + 6 tRNA(CCC) + 13 tRNA(CCU) + 13 tRNA(CGU) + 12 tRNA(CUA) + 13 tRNA(CUG) + 7 tRNA(CUU) + 74 tRNA(GAA) + 18 tRNA(GAC) + 25 tRNA(GAG) + 48 tRNA(GAU) + 23 tRNA(GCA) + 11 tRNA(GCC) + 4 tRNA(GCG) + 23 tRNA(GCU) + 9 tRNA(GGC) + 2 tRNA(GGG) + 36 tRNA(GGU) + 10 tRNA(GUA) + 22 tRNA(GUC) + 14 tRNA(GUG) + 36 tRNA(GUU) + 11 tRNA(UAC) + 19 tRNA(UAU) + 11 tRNA(UCA) + 9 tRNA(UCC) + 11 tRNA(UCG) + 20 tRNA(UCU) + 8 tRNA(UGG) + 36 tRNA(UUA) + 20 tRNA(UUC) + 26 tRNA(UUG) + 22 tRNA(UUU) + 6 tRNA(ACG) + 5 tRNA(AGG) + 11 tRNA(AGU) + 6 tRNA(CCG) + 8 tRNA(CGC) + tRNA(CGG) + 12 tRNA(GGA) + 2 tRNA(UGC) + 10 tRNA(UGU) + YJL050W_peptide  (cytoplasm)
   Genes: Ribosome

15836. YJL050W folding (YJL050W_folding_cytoplasm)
   YJL050W_peptide => YJL050W_folding  (cytoplasm)

15837. YJL050W Misfolding (YJL050W_misfolding_cytoplasm)
   YJL050W_folding => YJL050W_misfolding  (cytoplasm)

15838. YJL050W refolding (YJL050W_refolding_cytoplasm)
   YJL050W_misfolding => YJL050W_folding  (cytoplasm)

15839. YJL050W Misfolding degradation (YJL050W_degradation_misfolding_cytoplasm)
   YJL050W_misfolding => YJL050W_subunit  (cytoplasm)

15840. degradation of YJL050W Peptide (YJL050W_subunit_degradation)
   1394 H2O + 1394 ATP + YJL050W_subunit => 1394 H+ + 1394 phosphate + 99 L-glutamate + 32 L-methionine + 61 L-alanine + 34 L-glutamine + 1394 ADP + 66 L-aspartate + 59 L-glycine + 58 L-arginine + 49 L-asparagine + 66 L-serine + 12 L-cysteine + 24 L-histidine + 73 L-isoleucine + 46 L-proline + 47 L-threonine + 8 L-tryptophan + 30 L-tyrosine + 94 L-leucine + 91 L-lysine + 42 L-phenylalanine + 82 L-valine  (cytoplasm)
   Genes: Proteasome

15841. biosynthesis of YJL122W Peptide (YJL122W_translation)
   705 H2O + 353 ATP + 352 GTP + 2 Ala-tRNA(GCA) + 2 Ala-tRNA(GCC) + Ala-tRNA(GCG) + 8 Ala-tRNA(GCU) + 8 Arg-tRNA(AGA) + 6 Asn-tRNA(AAC) + 6 Asn-tRNA(AAU) + 4 Asp-tRNA(GAC) + 4 Asp-tRNA(GAU) + 4 Gln-tRNA(CAA) + 3 Gln-tRNA(CAG) + 8 Glu-tRNA(GAA) + 2 Glu-tRNA(GAG) + 4 Gly-tRNA(GGC) + Gly-tRNA(GGG) + 2 Gly-tRNA(GGU) + 3 His-tRNA(CAC) + Ile-tRNA(AUA) + 5 Ile-tRNA(AUC) + 2 Ile-tRNA(AUU) + 3 Leu-tRNA(CUA) + Leu-tRNA(CUC) + 2 Leu-tRNA(CUG) + Leu-tRNA(CUU) + 5 Leu-tRNA(UUA) + 7 Leu-tRNA(UUG) + 10 Lys-tRNA(AAA) + 13 Lys-tRNA(AAG) + Met1-tRNA(AUG1) + Met2-tRNA(AUG) + 2 Phe-tRNA(UUC) + Phe-tRNA(UUU) + 3 Pro-tRNA(CCA) + 2 Pro-tRNA(CCU) + 2 Ser-tRNA(AGC) + 3 Ser-tRNA(UCA) + 6 Ser-tRNA(UCC) + Ser-tRNA(UCG) + 6 Ser-tRNA(UCU) + 3 Thr-tRNA(ACA) + 3 Thr-tRNA(ACC) + 4 Thr-tRNA(ACU) + Trp-tRNA(UGG) + Tyr-tRNA(UAC) + Tyr-tRNA(UAU) + 2 Val-tRNA(GUA) + Val-tRNA(GUC) + 3 Val-tRNA(GUG) + 2 Val-tRNA(GUU) + Arg-tRNA(AGG) + 2 Gly-tRNA(GGA) + Pro-tRNA(CCG) + 3 Ser-tRNA(AGU) + Thr-tRNA(ACG) => 705 H+ + 705 phosphate + 353 ADP + 352 GDP + 10 tRNA(AAA) + 6 tRNA(AAC) + 13 tRNA(AAG) + 6 tRNA(AAU) + 3 tRNA(ACA) + 3 tRNA(ACC) + 4 tRNA(ACU) + 8 tRNA(AGA) + 2 tRNA(AGC) + tRNA(AUA) + 5 tRNA(AUC) + tRNA(AUG) + tRNA(AUG1) + 2 tRNA(AUU) + 4 tRNA(CAA) + 3 tRNA(CAC) + 3 tRNA(CAG) + 3 tRNA(CCA) + 2 tRNA(CCU) + 3 tRNA(CUA) + tRNA(CUC) + 2 tRNA(CUG) + tRNA(CUU) + 8 tRNA(GAA) + 4 tRNA(GAC) + 2 tRNA(GAG) + 4 tRNA(GAU) + 2 tRNA(GCA) + 2 tRNA(GCC) + tRNA(GCG) + 8 tRNA(GCU) + 4 tRNA(GGC) + tRNA(GGG) + 2 tRNA(GGU) + 2 tRNA(GUA) + tRNA(GUC) + 3 tRNA(GUG) + 2 tRNA(GUU) + tRNA(UAC) + tRNA(UAU) + 3 tRNA(UCA) + 6 tRNA(UCC) + tRNA(UCG) + 6 tRNA(UCU) + tRNA(UGG) + 5 tRNA(UUA) + 2 tRNA(UUC) + 7 tRNA(UUG) + tRNA(UUU) + tRNA(ACG) + tRNA(AGG) + 3 tRNA(AGU) + tRNA(CCG) + 2 tRNA(GGA) + YJL122W_peptide  (cytoplasm)
   Genes: Ribosome

15842. YJL122W folding (YJL122W_folding_cytoplasm)
   YJL122W_peptide => YJL122W_folding  (cytoplasm)

15843. YJL122W Misfolding (YJL122W_misfolding_cytoplasm)
   YJL122W_folding => YJL122W_misfolding  (cytoplasm)

15844. YJL122W refolding (YJL122W_refolding_cytoplasm)
   YJL122W_misfolding => YJL122W_folding  (cytoplasm)

15845. YJL122W Misfolding degradation (YJL122W_degradation_misfolding_cytoplasm)
   YJL122W_misfolding => YJL122W_subunit  (cytoplasm)

15846. degradation of YJL122W Peptide (YJL122W_subunit_degradation)
   227 H2O + 227 ATP + YJL122W_subunit => 227 H+ + 227 phosphate + 10 L-glutamate + 2 L-methionine + 13 L-alanine + 7 L-glutamine + 227 ADP + 8 L-aspartate + 9 L-glycine + 9 L-arginine + 12 L-asparagine + 21 L-serine + 3 L-histidine + 8 L-isoleucine + 6 L-proline + 11 L-threonine + L-tryptophan + 2 L-tyrosine + 19 L-leucine + 23 L-lysine + 3 L-phenylalanine + 8 L-valine  (cytoplasm)
   Genes: Proteasome

15847. biosynthesis of YJR041C Peptide (YJR041C_translation)
   4761 H2O + 2411 ATP + 2350 GTP + 20 Ala-tRNA(GCA) + 13 Ala-tRNA(GCC) + 7 Ala-tRNA(GCG) + 22 Ala-tRNA(GCU) + 17 Arg-tRNA(AGA) + 4 Arg-tRNA(CGU) + 32 Asn-tRNA(AAC) + 40 Asn-tRNA(AAU) + 15 Asp-tRNA(GAC) + 47 Asp-tRNA(GAU) + 29 Gln-tRNA(CAA) + 12 Gln-tRNA(CAG) + 58 Glu-tRNA(GAA) + 23 Glu-tRNA(GAG) + 4 Gly-tRNA(GGC) + 4 Gly-tRNA(GGG) + 11 Gly-tRNA(GGU) + 6 His-tRNA(CAC) + 25 His-tRNA(CAU) + 37 Ile-tRNA(AUA) + 19 Ile-tRNA(AUC) + 49 Ile-tRNA(AUU) + 23 Leu-tRNA(CUA) + 12 Leu-tRNA(CUC) + 8 Leu-tRNA(CUG) + 29 Leu-tRNA(CUU) + 49 Leu-tRNA(UUA) + 33 Leu-tRNA(UUG) + 62 Lys-tRNA(AAA) + 28 Lys-tRNA(AAG) + Met1-tRNA(AUG1) + 18 Met2-tRNA(AUG) + 28 Phe-tRNA(UUC) + 48 Phe-tRNA(UUU) + 9 Pro-tRNA(CCA) + 5 Pro-tRNA(CCC) + 15 Pro-tRNA(CCU) + 10 Ser-tRNA(AGC) + 28 Ser-tRNA(UCA) + 14 Ser-tRNA(UCC) + 16 Ser-tRNA(UCG) + 30 Ser-tRNA(UCU) + 21 Thr-tRNA(ACA) + 11 Thr-tRNA(ACC) + 17 Thr-tRNA(ACU) + 9 Trp-tRNA(UGG) + 24 Tyr-tRNA(UAC) + 17 Tyr-tRNA(UAU) + 10 Val-tRNA(GUA) + 9 Val-tRNA(GUC) + 11 Val-tRNA(GUG) + 18 Val-tRNA(GUU) + 6 Arg-tRNA(AGG) + 5 Arg-tRNA(CGC) + Arg-tRNA(CGG) + 14 Cys-tRNA(UGC) + 8 Cys-tRNA(UGU) + 7 Gly-tRNA(GGA) + 2 Pro-tRNA(CCG) + 11 Ser-tRNA(AGU) + 12 Thr-tRNA(ACG) + Arg-tRNA(CGA) => 4761 H+ + 4761 phosphate + 2411 ADP + 2350 GDP + 62 tRNA(AAA) + 32 tRNA(AAC) + 28 tRNA(AAG) + 40 tRNA(AAU) + 21 tRNA(ACA) + 11 tRNA(ACC) + 17 tRNA(ACU) + 17 tRNA(AGA) + 10 tRNA(AGC) + 37 tRNA(AUA) + 19 tRNA(AUC) + 18 tRNA(AUG) + tRNA(AUG1) + 49 tRNA(AUU) + 29 tRNA(CAA) + 6 tRNA(CAC) + 12 tRNA(CAG) + 25 tRNA(CAU) + 9 tRNA(CCA) + 5 tRNA(CCC) + 15 tRNA(CCU) + 4 tRNA(CGU) + 23 tRNA(CUA) + 12 tRNA(CUC) + 8 tRNA(CUG) + 29 tRNA(CUU) + 58 tRNA(GAA) + 15 tRNA(GAC) + 23 tRNA(GAG) + 47 tRNA(GAU) + 20 tRNA(GCA) + 13 tRNA(GCC) + 7 tRNA(GCG) + 22 tRNA(GCU) + 4 tRNA(GGC) + 4 tRNA(GGG) + 11 tRNA(GGU) + 10 tRNA(GUA) + 9 tRNA(GUC) + 11 tRNA(GUG) + 18 tRNA(GUU) + 24 tRNA(UAC) + 17 tRNA(UAU) + 28 tRNA(UCA) + 14 tRNA(UCC) + 16 tRNA(UCG) + 30 tRNA(UCU) + 9 tRNA(UGG) + 49 tRNA(UUA) + 28 tRNA(UUC) + 33 tRNA(UUG) + 48 tRNA(UUU) + 12 tRNA(ACG) + 6 tRNA(AGG) + 11 tRNA(AGU) + 2 tRNA(CCG) + 5 tRNA(CGC) + tRNA(CGG) + 7 tRNA(GGA) + 14 tRNA(UGC) + 8 tRNA(UGU) + tRNA(CGA) + YJR041C_peptide  (cytoplasm)
   Genes: Ribosome

15848. YJR041C folding (YJR041C_folding_cytoplasm)
   YJR041C_peptide => YJR041C_folding  (cytoplasm)

15849. YJR041C Misfolding (YJR041C_misfolding_cytoplasm)
   YJR041C_folding => YJR041C_misfolding  (cytoplasm)

15850. YJR041C refolding (YJR041C_refolding_cytoplasm)
   YJR041C_misfolding => YJR041C_folding  (cytoplasm)

15851. YJR041C Misfolding degradation (YJR041C_degradation_misfolding_cytoplasm)
   YJR041C_misfolding => YJR041C_subunit  (cytoplasm)

15852. degradation of YJR041C Peptide (YJR041C_subunit_degradation)
   1526 H2O + 1526 ATP + YJR041C_subunit => 1526 H+ + 1526 phosphate + 81 L-glutamate + 19 L-methionine + 62 L-alanine + 41 L-glutamine + 1526 ADP + 62 L-aspartate + 26 L-glycine + 34 L-arginine + 72 L-asparagine + 109 L-serine + 22 L-cysteine + 31 L-histidine + 105 L-isoleucine + 31 L-proline + 61 L-threonine + 9 L-tryptophan + 41 L-tyrosine + 154 L-leucine + 90 L-lysine + 76 L-phenylalanine + 48 L-valine  (cytoplasm)
   Genes: Proteasome